Pathway: Biosynthesis of various plant secondary metabolites - Saccharolobus islandicus L.S.2.15
KEGG pathway sis00999
Organism: Saccharolobus islandicus L.S.2.15 (Prokaryotes > Archaea > Thermoproteota > Saccharolobus)
Derived from the reference map by orthology, which does not show that the pathway is active here.
Class: Metabolism > Biosynthesis of other secondary metabolites

## Reactions
- L-Methionine => S-Adenosyl-L-methionine. Orthophosphate + Diphosphate + S-Adenosyl-L-methionine <=> ATP + L-Methionine + H2O (R00177, EC 2.5.1.6). Catalysed by S-adenosylmethionine synthetase: LS215_2098.
- 3-Dehydroshikimate => 3,5-Dehydroshikimate. 3-Dehydroshikimate + NADP+ <=> 3,5-Dehydroshikimate + NADPH + H+ (R12885, EC 1.1.1.25). Catalysed by shikimate dehydrogenase: LS215_1936.
